Methanococcus_maripaludis_S2_SEED_model (marichards/methanococcus): Lysine biosynthesis
Organism: Methanococcus maripaludis S2
6 reactions and 5 genes.
The model file names no subsystems; reactions are grouped by the subsystem or pathway that their identifiers have in BiGG, VMH, KEGG or MetaCyc, so a group may be only a fragment of its pathway.

1. 2,3,4,5-Tetrahydrodipicolinate:NADP+ oxidoreductase, EC 1.3.1.26
   Dihydrodipicolinate + NADPH + H+ => NADP + tetrahydrodipicolinate  (cytosol_0)
   Genes: kb|g.575.peg.923

2. Acetyl-CoA:L-2,3,4,5-tetrahydrodipicolinate N2-acetyltransferase, EC 2.3.1.89
   Acetyl-CoA + H2O + tetrahydrodipicolinate => CoA + L-2-Acetamido-6-oxopimelate  (cytosol_0)
   Genes: kb|g.575.peg.350

3. Acetyl-L,L-diaminopimelate aminotransferase, EC 2.6.1.-
   L-Glutamate + L-2-Acetamido-6-oxopimelate => 2-Oxoglutarate + N-acetyl-LL-2,6-diaminopimelate  (cytosol_0)
   Genes: kb|g.575.peg.1072

4. N6-Acetyl-LL-2,6-diaminoheptanedioate amidohydrolase, EC 3.5.1.47
   H2O + N-acetyl-LL-2,6-diaminopimelate => LL-2,6-Diaminopimelate + Acetate  (cytosol_0)
   Genes: unknown gene

5. LL-2,6-Diaminoheptanedioate 2-epimerase, EC 5.1.1.7
   LL-2,6-Diaminopimelate <=> meso-2,6-Diaminopimelate  (cytosol_0)
   Genes: kb|g.575.peg.917

6. meso-2,6-Diaminoheptanedioate carboxy-lyase, EC 4.1.1.20
   H+ + meso-2,6-Diaminopimelate => L-Lysine + CO2  (cytosol_0)
   Genes: kb|g.575.peg.1200